One subsystem of 34062.3 (emmamglass/ProbioticsAndWomensHealth), a genome-scale metabolic model of Faucicola osloensis: 3 reactions and 1 gene.
The model file names no subsystems; reactions are grouped by the subsystem or pathway that their identifiers have in BiGG, VMH, KEGG or MetaCyc, so a group may be only a fragment of its pathway.

1. (-)-Limonene,NADPH:oxygen oxidoreductase (6-hydroxylating), EC 1.14.13.48
   NADPH + O2 + H+ + Limonene -> (-)-trans-Carveol + H2O + NADP  (cytosol)
   Genes: ag:AAC25032

2. Carveol Dehydrogenase, EC 1.1.1.243
   NADP + (-)-trans-Carveol <-> Carvol + NADPH + H+  (cytosol)
   Genes: ag:AAC25032

3. (-)-Limonene,NADPH:oxygen oxidoreductase (7-hydroxylating), EC 1.14.13.49
   NADPH + O2 + H+ + Limonene -> Perillyl alcohol + H2O + NADP  (cytosol)
   Genes: ag:AAC25032

Subsystem: Monoterpenoid biosynthesis